# Bacterial chemotaxis - Geobacillus sp. GHH01
KEGG pathway ggh02030
Organism: Geobacillus sp. GHH01 (Prokaryotes > Bacteria > Bacilli > Geobacillus)
Projected from a reference pathway through KEGG orthologs, so not all of it need apply to this organism.
Class: Cellular Processes > Cell motility

Chemotaxis is the process by which cells sense chemical gradients in their environment and then move towards more favorable conditions. In chemotaxis, events at the receptors control autophosphorylation of the CheA histidine kinase, and the phosphohistidine is the substrate for the response regulator CheY, which catalyzes the transfer of the phosphoryl group to a conserved aspartate. The resulting CheY-P can interact with the switch mechanism in the motor. This interaction causes a change in behavior, such as in direction or speed of rotation of flagella.

Interactions and regulation (reference wiring, genes placed by orthology):
- cheA activates cheY/yneI and cheB by phosphorylation.
- cheB activates and inhibits mcpC group (mcpC, GHH_c03910 [mcp], GHH_c12350 [mcp], GHH_c25350 [mcp], GHH_c34660 [mcp]) by demethylation.
- mcpC group activates the complex of cheW/GHH_c24310 [cheW] + cheA.
- cheY/yneI acts indirectly on the complex of fliY + fliM + fliG.
- cheY/yneI dissociates from cheC.
- cheC binds cheD.
- cheD activates mcpC group.
- The complex of fliY + fliM + fliG acts indirectly on the complex of motA + motB.
- cheR activates and inhibits mcpC group by methylation.
- fliY inhibits cheY/yneI by dephosphorylation.

Genes:
- GHH_c03910: putative methyl-accepting chemotaxis protein [K03406]
- mcpC (GHH_c09630): methyl-accepting chemotaxis protein [K03406]
- GHH_c12350: methyl-accepting chemotaxis protein [K03406]
- GHH_c25350: putative methyl-accepting chemotaxis protein [K03406]
- GHH_c34660: putative methyl-accepting chemotaxis protein [K03406]
- cheA (GHH_c11670): chemotaxis sensor histidine kinase [K03407; EC 2.7.13.3]
- cheW (GHH_c11680): CheA modulator [K03408]
- GHH_c24310: hypothetical protein [K03408]
- cheY (GHH_c11570): two-component response regulator [K03413]
- yneI (GHH_c12630): two-component response regulator [K03413]
- cheC (GHH_c11690): CheY-P phosphatase [K03410]
- cheB (GHH_c11660): chemotaxis-specific methylesterase [K03412; EC 3.1.1.61, 3.5.1.44]
- cheD (GHH_c11700): chemoreceptor glutamine deamidase [K03411; EC 3.5.1.44]
- cheR (GHH_c22970): chemotaxis methyltransferase [K00575; EC 2.1.1.80]
- fliG (GHH_c11450): flagellar motor switch protein FliG [K02410]
- fliM (GHH_c11550): flagellar motor switch protein FliM [K02416]
- fliY (GHH_c11560): flagellar motor switch phosphatase [K02417]
- motA (GHH_c26050): motility protein [K02556]
- motB (GHH_c26060): motility protein [K02557]
